One subsystem of KBase model GCF_001028625.1, a genome-scale metabolic model of Pelagerythrobacter marensis: 7 reactions and 20 genes.
The model file names no subsystems; reactions are grouped by the subsystem or pathway that their identifiers have in BiGG, VMH, KEGG or MetaCyc, so a group may be only a fragment of its pathway.

1. (S)-3-Hydroxybutanoyl-CoA:NAD+ oxidoreductase, EC 1.1.1.211, 1.1.1.35
   NAD + (S)-3-Hydroxybutyryl-CoA <-> NADH + H+ + Acetoacetyl-CoA  (cytosol)
   Genes: AM2010_RS09220 and AM2010_RS10230

2. Acetyl-CoA:acetyl-CoA C-acetyltransferase, EC 2.3.1.9
   2 Acetyl-CoA <-> CoA + Acetoacetyl-CoA  (cytosol)
   Genes: (AM2010_RS04755 and AM2010_RS01880 and AM2010_RS13035 and AM2010_RS06630 and AM2010_RS13030 and AM2010_RS13295 and AM2010_RS08175) or (AM2010_RS04755 and AM2010_RS01880 and AM2010_RS06630 and AM2010_RS13030 and AM2010_RS13295 and AM2010_RS12315 and AM2010_RS08175)

3. acyl-CoA dehydrogenase (octanoyl-CoA)
   NADH + H+ + (2E)-Octenoyl-CoA -> NAD + Octanoyl-CoA  (cytosol)
   Genes: AM2010_RS08185

4. acyl-CoA dehydrogenase (tetradecanoyl-CoA)
   NADH + H+ + (2E)-Tetradecenoyl-CoA -> NAD + Myristoyl-CoA  (cytosol)
   Genes: AM2010_RS08185

5. (S)-3-Hydroxybutanoyl-CoA 3-epimerase, EC 5.1.2.3
   (S)-3-Hydroxybutyryl-CoA <-> (R)-3-Hydroxybutanoyl-CoA  (cytosol)
   Genes: AM2010_RS09220

6. (S)-3-Hydroxybutanoyl-CoA hydro-lyase, EC 4.2.1.-, 4.2.1.17, 4.2.1.55
   (S)-3-Hydroxybutyryl-CoA <-> H2O + Crotonyl-CoA  (cytosol)
   Genes: AM2010_RS12815 and AM2010_RS08495 and AM2010_RS00365 and AM2010_RS08170 and AM2010_RS12215 and AM2010_RS08485 and AM2010_RS08310 and AM2010_RS09220 and AM2010_RS05085

7. Butanoyl-CoA:oxygen 2-oxidoreductase, EC 1.3.3.6, 1.3.8.1, 1.3.99.-
   Crotonyl-CoA + FADH2 -> FAD + H+ + Butyryl-CoA  (cytosol)
   Genes: AM2010_RS12545

Genes: AM2010_RS09220, AM2010_RS10230, AM2010_RS04755, AM2010_RS01880, AM2010_RS13035, AM2010_RS06630, AM2010_RS13030, AM2010_RS13295, AM2010_RS08175, AM2010_RS12315, AM2010_RS08185, AM2010_RS12545, AM2010_RS12815, AM2010_RS08495, AM2010_RS00365, AM2010_RS08170, AM2010_RS12215, AM2010_RS08485, AM2010_RS08310, AM2010_RS05085

Subsystem: Fatty Acid Degradation